One subsystem of EMBL GEMs Clostridium saccharogumia DSM 17460, a genome-scale metabolic model of Clostridium saccharogumia DSM 17460: 3 reactions and 3 genes.
The model file names no subsystems; reactions are grouped by the subsystem or pathway that their identifiers have in BiGG, VMH, KEGG or MetaCyc, so a group may be only a fragment of its pathway.

1. Adenylate kinase (Inorganic triphosphate), EC 2.7.4.3
   AMP + Inorganic triphosphate ⇌ ADP + Diphosphate  (cytosol)
   Genes: WP_027089966.1

2. CTP synthase  NH3, EC 6.3.4.2
   ATP + Ammonium + UTP → ADP + CTP + 2 H+ + Phosphate  (cytosol)
   Genes: WP_027088646.1

3. 5-Methylcytosine aminohydrolase, EC 3.5.4.1
   H+ + H2O + 5-Methylcytosine ⇌ Ammonium + Thymine  (cytosol)
   Genes: WP_027089250.1

Subsystem: Nucleotide Metabolism